One subsystem of Lactobacillus delbrueckii subsp. bulgaricus strain DSM 20080 (Tjmoutinho/Lactobacillus), a genome-scale metabolic model of Lactobacillus delbrueckii subsp. bulgaricus: 6 reactions and 3 genes.
The model file names no subsystems; reactions are grouped by the subsystem or pathway that their identifiers have in BiGG, VMH, KEGG or MetaCyc, so a group may be only a fragment of its pathway.

- H2O + Taurochenodeoxycholate ⇌ Taurine + Chenodiol in the cytosol. chenodeoxycholoyltaurine amidohydrolase (EC 3.5.1.24, 3.5.1.74), encoded by 1585_._24_._peg_._220 or 1585_._24_._peg_._431.
- H2O + Taurocholate ⇌ Taurine + Cholate in the cytosol. Taurocholate amidohydrolase (EC 3.5.1.24), encoded by 1585_._24_._peg_._220 or 1585_._24_._peg_._431.
- H2O + Glycocholate ⇌ Glycine + Cholate in the cytosol. Glycocholate amidohydrolase (EC 3.5.1.24), encoded by 1585_._24_._peg_._220 or 1585_._24_._peg_._431.
- H2O + Glycochenodeoxycholate ⇌ Glycine + Chenodiol in the cytosol. Glycochenodeoxycholate amidohydrolase (EC 3.5.1.24), encoded by 1585_._24_._peg_._220 or 1585_._24_._peg_._431.
- Propionyl-CoA + Choloyl-CoA ⇌ CoA + 3alpha,7alpha,12alpha-Trihydroxy-5beta-24-oxocholestanoyl-CoA in the cytosol. 3alpha,7alpha,12alpha-trihydroxy-5beta-cholanoyl-CoA:propanoyl-CoA C-acyltransferase (EC 2.3.1.176), encoded by 1585_._24_._peg_._1136.
- Propionyl-CoA + Chenodeoxycholoyl-CoA ⇌ CoA + 3alpha,7alpha-Dihydroxy-5beta-24-oxocholestanoyl-CoA in the cytosol. Propanoyl-CoA:acetyl-CoA C-acyltransferase (EC 2.3.1.176), encoded by 1585_._24_._peg_._1136.

Genes: 1585_._24_._peg_._220, 1585_._24_._peg_._431, 1585_._24_._peg_._1136

Subsystem: Primary bile acid biosynthesis